Cardiolipin Biosynthesis CL(i-12:0/i-20:0/i-17:0/i-21:0) (SMP0053859, PW054767)

Organism: Homo sapiens
Category: Disease

Reactions and transport
1. NADH + Dihydroxyacetone phosphate + Hydrogen Ion => NAD + Glycerol 3-phosphate; enzyme: Glycerol-3-phosphate dehydrogenase [NAD(+)], cytoplasmic (GPD1)
2. Isododecanoyl-CoA + Glycerol 3-phosphate => Coenzyme A + LPA(i-12:0/0:0); enzyme: Glycerol-3-phosphate acyltransferase 1, mitochondrial (GPAM)
3. LPA(i-12:0/0:0) + Isoeicosanoyl-CoA => Coenzyme A + PA(i-12:0/i-20:0); enzyme: 1-acyl-sn-glycerol-3-phosphate acyltransferase epsilon (AGPAT5)
4. Cytidine triphosphate + PA(i-12:0/i-20:0) => CDP-DG(i-12:0/i-20:0) + Pyrophosphate; enzyme: Phosphatidate cytidylyltransferase 2 (CDS2); EC 2.7.7.41
5. CDP-DG(i-12:0/i-20:0) + Glycerol 3-phosphate => Cytidine monophosphate + PGP(i-12:0/i-20:0); enzyme: CDP-diacylglycerol--glycerol-3-phosphate 3-phosphatidyltransferase, mitochondrial (PGS1); EC 2.7.8.5
6. Water + PGP(i-12:0/i-20:0) => Phosphate + PG(i-12:0/i-20:0); enzyme: Phosphatidylglycerophosphatase and protein-tyrosine phosphatase 1 (PTPMT1)
7. CDP-DG(i-17:0/i-21:0) + PG(i-12:0/i-20:0) => Cytidine monophosphate + CL(i-12:0/i-20:0/i-17:0/i-21:0); enzyme: Cardiolipin synthase (CRLS1)

Linked pathways
Glycolysis via Dihydroxyacetone phosphate

Proteins
Phosphatidate cytidylyltransferase 2 (CDS2, O95674); Cardiolipin synthase (CRLS1, Q9UJA2); CDP-diacylglycerol--glycerol-3-phosphate 3-phosphatidyltransferase, mitochondrial (PGS1, Q32NB8); Glycerol-3-phosphate acyltransferase 1, mitochondrial (GPAM, Q9HCL2); Glycerol-3-phosphate dehydrogenase [NAD(+)], cytoplasmic (GPD1, P21695); Phosphatidylglycerophosphatase and protein-tyrosine phosphatase 1 (PTPMT1, Q8WUK0); 1-acyl-sn-glycerol-3-phosphate acyltransferase epsilon (AGPAT5, Q9NUQ2)

Metabolites
CDP-DG(i-12:0/i-20:0); CDP-DG(i-17:0/i-21:0); CL(i-12:0/i-20:0/i-17:0/i-21:0); Coenzyme A; Cytidine monophosphate; Cytidine triphosphate; Dihydroxyacetone phosphate; Glycerol 3-phosphate; Hydrogen Ion; Isododecanoyl-CoA; Isoeicosanoyl-CoA; LPA(i-12:0/0:0); NAD; NADH; PA(i-12:0/i-20:0); PG(i-12:0/i-20:0); PGP(i-12:0/i-20:0); Phosphate; Pyrophosphate; Water

Summary
Cardiolipin (CL) is an important component of the inner mitochondrial membrane where it constitutes about 20% of the total lipid composition. It is essential for the optimal function of numerous enzymes that are involved in mitochondrial energy metabolism. (Wikipedia) Cardiolipin biosynthesis occurs mainly in the mitochondria, but there also exists an alternative synthesis route for CDP-diacylglycerol that takes place in the endoplasmic reticulum. This second route may supplement this pathway. All membrane-localized enzymes are coloured dark green in the image. First, dihydroxyacetone phosphate (or glycerone phosphate) from glycolysis is used by the cytosolic enzyme glycerol-3-phosphate dehydrogenase [NAD(+)] to synthesize sn-glycerol 3-phosphate. Second, the mitochondrial outer membrane enzyme glycerol-3-phosphate acyltransferase esterifies an acyl-group to the sn-1 position of sn-glycerol 3-phosphate to form 1-acyl-sn-glycerol 3-phosphate (lysophosphatidic acid or LPA). Third, the enzyme 1-acyl-sn-glycerol-3-phosphate acyltransferase converts LPA into phosphatidic acid (PA or 1,2-diacyl-sn-glycerol 3-phosphate) by esterifying an acyl-group to the sn-2 position of the glycerol backbone. PA is then transferred to the inner mitochondrial membrane to continue cardiolipin synthesis. Fourth, magnesium-dependent phosphatidate cytidylyltransferase catalyzes the conversion of PA into CDP-diacylglycerol. Fifth, CDP-diacylglycerol--glycerol-3-phosphate 3-phosphatidyltransferase synthesizes phosphatidylglycerophosphate (PGP). Sixth, phosphatidylglycerophosphatase and protein-tyrosine phosphatase dephosphorylates PGP to form phosphatidylglycerol (PG). Last, cardiolipin synthase catalyzes the synthesis of cardiolipin by transferring a phosphatidyl group from a second CDP-diacylglycerol to PG. It requires a divalent metal cation cofactor. Newly synthesized cardiolipins undergo remodeling, a process carried out by the enzyme tafazzin. A mutated tafazzin gene disrupts this post-synthetic remodeling and causes Barth syndrome (BTHS), an X-linked human disease (PMID: 16973164). BTHS patients seem to lack acyl specificity and consequently, many potential cardiolipin species can exist (PMID: 16226238).

References
PMID 16678169, PMID 21173190, PMID 22409430, PMID 18238778, PMID 16460752, PMID 24549054, PMID 7772607, PMID 14702039, PMID 17974005